Propanoate metabolism in Mycoplasma parvum str. Indiana
Subsystem of KBase model GCF_000477415.1, a genome-scale metabolic model of Mycoplasma parvum str. Indiana. It holds 3 reactions.
The model file names no subsystems; reactions are grouped by the subsystem or pathway that their identifiers have in BiGG, VMH, KEGG or MetaCyc, so a group may be only a fragment of its pathway.

1. propanoyl-CoA:formate C-propanoyltransferase (rxn04794_c0), EC 2.3.1.-, 2.3.1.54
   Formate + Propionyl-CoA → CoA + 2-Oxobutyrate  (cytosol)

2. Propane-1,2-diol:NAD+ oxidoreductase (rxn01615_c0), EC 1.1.1.77
   NADH + H+ + L-Lactaldehyde → NAD + 1,2-Propanediol  (cytosol)

3. Propane-1,2-diol hydro-lyase (rxn01709_c0), EC 4.2.1.28
   1,2-Propanediol → H2O + Propanal  (cytosol)